Tyrosine metabolism in Escherichia coli O17:K52:H18 (strain UMN026 / ExPEC)
Subsystem of Path2Models BMID000000141933, a genome-scale metabolic model of Escherichia coli O17:K52:H18 (strain UMN026 / ExPEC). It holds 17 reactions and 16 genes.
The model assigns no subsystems; reactions are grouped by the KEGG pathway of their KEGG reaction, so a group may be only a fragment of its pathway. Arrows are two-way because the pipeline did not curate directions.

1. Succinate-semialdehyde:NADP+ oxidoreductase, EC 1.2.1.16, 1.2.1.79
   2 H(+) + succinate(2-) + NADPH ⇌ 4-oxobutanoate + H2O + NADP(+)  (intracellular)
   Genes: ECUMN_2985
   KEGG R00714

2. 5-carboxymethyl-2-hydroxymuconic-semialdehyde:NADP+ oxidoreductase, EC 1.1.1.312, 1.2.1.45
   H(+) + H(+) + (3E)-5-oxopent-3-ene-1,2,5-tricarboxylate + NADPH ⇌ 5-Carboxymethyl-2-hydroxymuconic semialdehyde + H2O + NADP(+)  (intracellular)
   Genes: ECUMN_4974
   KEGG R04419

3. 3,4-Dihydroxyphenylacetate:oxygen 2,3-oxidoreductase (decyclizing), EC 1.13.11.15
   H(+) + 5-Carboxymethyl-2-hydroxymuconic semialdehyde ⇌ dioxygen + (3,4-dihydroxyphenyl)acetate  (intracellular)
   Genes: ECUMN_4973
   KEGG R03303

4. 4-hydroxyphenylacetate,NADH:oxygen oxidoreductase (3-hydroxylating), EC 1.14.14.9
   H2O + (3,4-dihydroxyphenyl)acetate + NAD(+) ⇌ H(+) + NADH(2-) + dioxygen + 4-hydroxyphenylacetate  (intracellular)
   Genes: ECUMN_4965 or ECUMN_4966
   KEGG R02698

5. Succinate-semialdehyde:NAD+ oxidoreductase, EC 1.2.1.16, 1.2.1.24
   2 H(+) + NADH(2-) + succinate(2-) ⇌ 4-oxobutanoate + H2O + NAD(+)  (intracellular)
   Genes: ECUMN_2985
   KEGG R00713

6. 3,4-dihydroxyphenylethyleneglycol:NAD+ oxidoreductase, EC 1.1.1.1
   3,4-dihydroxyphenylethyleneglycol + NAD(+) ⇌ H(+) + NADH(2-) + 3,4-dihydroxymandelaldehyde  (intracellular)
   Genes: ECUMN_0399 or ECUMN_1538 or ECUMN_1733 or ECUMN_4104
   KEGG R04880

7. 3-Hydroxyphenylacetate,NADH:oxygen oxidoreductase (3-hydroxylating), EC 1.14.14.9
   H2O + (3,4-dihydroxyphenyl)acetate + NAD(+) ⇌ H(+) + NADH(2-) + 3-hydroxyphenylacetate + dioxygen  (intracellular)
   Genes: ECUMN_4965 or ECUMN_4966
   KEGG R03299

8. 5-carboxymethyl-2-hydroxymuconic-semialdehyde:NAD+ oxidoreductase, EC 1.1.1.312, 1.2.1.45, 1.2.1.60
   2 H(+) + NADH(2-) + (3E)-5-oxopent-3-ene-1,2,5-tricarboxylate ⇌ 5-Carboxymethyl-2-hydroxymuconic semialdehyde + H2O + NAD(+)  (intracellular)
   Genes: ECUMN_4974
   KEGG R04418

9. L-Tyrosine:oxygen oxidoreductase (deaminating), EC 1.4.3.2
   H(+) + H2O + dioxygen + L-tyrosine zwitterion ⇌ H(+) + NH4(+) + 3-(4-hydroxyphenyl)pyruvate + hydrogen peroxide  (intracellular)
   Genes: ECUMN_1122 or ECUMN_2363 or ECUMN_4588
   KEGG R00729

10. L-tyrosine:2-oxoglutarate aminotransferase, EC 2.6.1.1, 2.6.1.5, 2.6.1.57, 2.6.1.9
   2-oxoglutarate + L-tyrosine zwitterion ⇌ 3-(4-hydroxyphenyl)pyruvate + L-glutamate  (intracellular)
   Genes: ECUMN_1122 or ECUMN_2363 or ECUMN_4588
   KEGG R00734

11. L-tyrosine:pyruvate aminotransferase, EC 2.6.1.58
   pyruvate + L-tyrosine zwitterion ⇌ 3-(4-hydroxyphenyl)pyruvate + L-alanine zwitterion  (intracellular)
   Genes: ECUMN_1122 or ECUMN_2363 or ECUMN_4588
   KEGG R09254

12. 4-hydroxy-2-oxo-heptandioate succinate semialdehyde-lyase (pyruvate-forming), EC 4.1.2.-, 4.1.2.n4
   4-oxobutanoate + pyruvate ⇌ 4-hydroxy-2-ketopimelate  (intracellular)
   Genes: ECUMN_4969
   KEGG R01645, R01647

13. R04895, EC 4.2.1.-
   2-oxohept-3-enedioate + H2O ⇌ 4-hydroxy-2-ketopimelate  (intracellular)
   Genes: ECUMN_4971
   KEGG R04895, R06897

14. R04131, EC 4.2.1.-
   H2O + 2-Oxohept-3-enedioate ⇌ 4-hydroxy-2-ketopimelate  (intracellular)
   Genes: ECUMN_4971
   KEGG R04131, R04132

15. 5-Carboxymethyl-2-hydroxymuconate delta2,delta4-2-oxo,delta3-isomerase, EC 5.3.3.10
   (3E)-5-oxopent-3-ene-1,2,5-tricarboxylate ⇌ 5-Carboxy-2-oxohept-3-enedioate  (intracellular)
   Genes: ECUMN_4972
   KEGG R04379

16. 5-oxopent-3-ene-1,2,5-tricarboxylate carboxy-lyase, EC 4.1.1.68
   H(+) + 5-Carboxy-2-oxohept-3-enedioate ⇌ CO(2) + 2-oxohept-3-enedioate  (intracellular)
   Genes: ECUMN_4975
   KEGG R04380

17. R04134, EC 5.3.3.-
   2-oxohept-3-enedioate ⇌ 2-Oxohept-3-enedioate  (intracellular)
   Genes: ECUMN_4975
   KEGG R04134